Phenylalanine, tyrosine and tryptophan biosynthesis in Pseudomonas aeruginosa UCBPP-PA14
Subsystem of iPau21_Payne2021 (morganskim2/GEMCM_2026), a genome-scale metabolic model of Pseudomonas aeruginosa UCBPP-PA14. It holds 16 reactions and 22 genes.

reaction | equation | compartment | EC | gene rule | PMID
Shikimate dehydrogenase | NADP + Shikimate ⇌ NADPH + H+ + 3-Dehydroshikimate | default | 1.1.1.25, 1.1.1.282 | aroE | -
Phenylalanine transaminase | 2-Oxoglutarate + L-Phenylalanine ⇌ L-Glutamate + Phenylpyruvate | default | 2.6.1.1, 2.6.1.9, 2.6.1.5, 2.6.1.57, 2.6.1.58 | phhC or tyrB | -
Prephenate dehydratase | H+ + Prephenate ⇌ H2O + CO2 + Phenylpyruvate | default | 4.2.1.51, 4.2.1.91 | pheA or pheC | -
3-deoxy-D-arabino-heptulosonate 7-phosphate synthetase | H2O + Phosphoenolpyruvate + D-Erythrose4-phosphate → Phosphate + H+ + DAHP | default | 2.5.1.54, 4.1.2.15 | aroF-1 or aroF | -
3-dehydroquinate synthase | DAHP → Phosphate + H+ + 5-Dehydroquinate | default | 4.2.3.4, 4.6.1.3 | aroB | -
3-dehydroquinate dehydratase, irreversible | 5-Dehydroquinate → H2O + 3-Dehydroshikimate | default | 4.2.1.10 | aroQ1 or aroQ2 | -
Shikimate kinase | ATP + Shikimate ⇌ ADP + 3-phosphoshikimate | default | 2.7.1.71 | aroK | -
3-phosphoshikimate 1-carboxyvinyltransferase | Phosphoenolpyruvate + 3-phosphoshikimate ⇌ Phosphate + H+ + 5-O--1-Carboxyvinyl-3-phosphoshikimate | default | 2.5.1.19 | PA14_23310 | -
Chorismate synthase | 5-O--1-Carboxyvinyl-3-phosphoshikimate → Phosphate + H+ + Chorismate | default | 4.2.3.5 | aroC | -
Anthranilate synthase | L-Glutamine + Chorismate → Pyruvate + L-Glutamate + H+ + Anthranilate | default | 4.1.3.27 | (phnA and phnB) or (trpE and trpG) | -
Anthranilate phosphoribosyltransferase | Anthranilate + PRPP → PPi + N-5-phosphoribosyl-anthranilate + H+ | default | 2.4.2.18 | trpD | -
Phosphoribosylanthranilate isomerase | N-5-phosphoribosyl-anthranilate ⇌ 1-(2-carboxyphenylamino)-1-deoxyribulose 5-phosphate | default | 5.3.1.24 | trpF | -
indole-3-glycerol-phosphate synthase | H+ + 1-(2-carboxyphenylamino)-1-deoxyribulose 5-phosphate → H2O + CO2 + Indoleglycerol phosphate | default | 4.1.1.48 | trpC | -
tryptophan synthase (indoleglycerol phosphate) | L-Serine + Indoleglycerol phosphate → H2O + L-Tryptophan + Glyceraldehyde3-phosphate | default | 4.2.1.20 | trpA and trpB | -
Chorismate mutase | Chorismate → Prephenate | default | 5.4.99.5 | pheA | -
Prephenate dehydrogenase | NAD + Prephenate → NADH + CO2 + p-hydroxyphenylpyruvate | default | 1.3.1.12, 1.3.1.43, 1.3.1.52 | PA14_23310 | -

Genes: aroE, PA14_23310, phnA, phnB, trpE, trpG, trpA, trpB, phhC, tyrB, aroF-1, aroF, aroQ1, aroQ2, trpD, trpC, aroC, trpF, pheA, pheC, aroB, aroK